1723384.0 (lanl/friendlyNets): Peptidoglycan biosynthesis
Organism: Fenollaria timonensis
6 reactions and 4 genes.
The model file names no subsystems; reactions are grouped by the subsystem or pathway that their identifiers have in BiGG, VMH, KEGG or MetaCyc, so a group may be only a fragment of its pathway.

reaction | equation | compartment | EC | gene rule | PMID
rxn03141_c0: UDP-N-acetylmuramoyl-L-alanyl-D-glutamyl-L-lysine:alanyl-D-alanine | Ala-Ala + UDP-N-acetylmuramoyl-L-alanyl-gamma-D-glutamyl-L-lysine + ATP => ADP + Phosphate + H+ + UDPMurAc(oyl-L-Ala-D-gamma-Glu-L-Lys-D-Ala-D-Ala) | cytosol | 6.3.2.10 | WP_058260155.1 | -
rxn03903_c0: UDPMurAc(oyl-L-Ala-D-gamma-Glu-L-Lys-D-Ala-D-Ala):undecaprenyl-phosphate phospho-N-acetylmuramoyl-pentapeptide-transferase | Undecaprenylphosphate + UDPMurAc(oyl-L-Ala-D-gamma-Glu-L-Lys-D-Ala-D-Ala) <=> MurAc(oyl-L-Ala-D-gamma-Glu-L-Lys-D-Ala-D-Ala)-diphospho- undecaprenol + UMP | cytosol | 2.7.8.13 | WP_058260134.1 | -
rxn03904_c0: UDP-N-acetylmuramoyl-L-alanyl-gamma-D-glutamyl-meso-2,6-diaminopimeloyl-D-alanyl-D-alanine:undecaprenyl-phosphate phospho-N-acetylmuramoyl-pentapeptide-transferase | UDP-N-acetylmuramoyl-L-alanyl-D-glutamyl-6-carboxy-L-lysyl-D-alanyl- D-alanine + Undecaprenylphosphate <=> UMP + Undecaprenyl-diphospho-N-acetylmuramoyl-L-alanyl-D-glutamyl-meso-2-6-diaminopimeloyl-D-alanyl-D-alanine | cytosol | 2.7.8.13 | WP_058260134.1 | -
rxn03408_c0: UDP-N-acetyl-D-glucosamine:undecaprenyl-diphospho-N-acetylmuramoyl-L-alanyl-gamma-D-glutamyl-meso-2,6-diaminopimeloyl-D-alanyl-D-alanine 4-beta-N-acetylglucosaminlytransferase | UDP-N-acetylglucosamine + Undecaprenyl-diphospho-N-acetylmuramoyl-L-alanyl-D-glutamyl-meso-2-6-diaminopimeloyl-D-alanyl-D-alanine <=> Undecaprenyl-diphospho-N-acetylmuramoyl--N-acetylglucosamine-L-ala-D-glu-meso-2-6-diaminopimeloyl-D-ala-D-ala + UDP | cytosol | 2.4.1.227 | WP_058260137.1 | -
rxn03933_c0: UDP-N-acetyl-D-glucosamine:N-acetyl-alpha-D-muramyl(oyl-L-Ala-gamma-D-Glu-L-Lys-D-Ala-D-Ala)-diphosphoundecaprenol 4-beta-N-acetylglucosaminlytransferase | UDP-N-acetylglucosamine + MurAc(oyl-L-Ala-D-gamma-Glu-L-Lys-D-Ala-D-Ala)-diphospho- undecaprenol <=> Undecaprenyl-diphospho-N-acetylmuramoyl-(N-acetylglucosamine)-L-alanyl-gamma-D-glutamyl-L-lysyl-D-alanyl-D-alanine + UDP | cytosol | 2.4.1.227 | WP_058260137.1 | -
rxn03901_c0: Undecaprenyl-diphosphate phosphohydrolase | H2O + Bactoprenyl diphosphate => Phosphate + 2 H+ + Undecaprenylphosphate | cytosol | 3.6.1.27 | WP_058260222.1 | -